Bquint_GEM (Emigarsan/Bartonella_analysis): Pyruvate metabolism
Organism: Bartonella quintana str. Toulouse
3 reactions and 5 genes.
The model file names no subsystems; reactions are grouped by the subsystem or pathway that their identifiers have in BiGG, VMH, KEGG or MetaCyc, so a group may be only a fragment of its pathway.

1. (S)-Malate:NADP+ oxidoreductase(oxaloacetate-decarboxylating) (rxn00161_c0), EC 1.1.1.40
   NADP + L-Malate => NADPH + CO2 + Pyruvate  (cytosol_0)
   Genes: 283165.10.peg.118 or 283165.10.peg.652

2. ATP pyruvate phosphate phosphotransferase (rxn00151_c0), EC 2.7.9.1
   ATP + Phosphate + Pyruvate <=> PPi + AMP + Phosphoenolpyruvate + 2 H+  (cytosol_0)
   Genes: 283165.10.peg.475

3. Dihydrolipoamide:NAD+ oxidoreductase (rxn01241_c0), EC 1.8.1.4
   NAD + Dihydrolipoamide <=> NADH + H+ + Lipoamide  (cytosol_0)
   Genes: 283165.10.peg.1605 or 283165.10.peg.607

Genes: 283165.10.peg.475, 283165.10.peg.118, 283165.10.peg.652, 283165.10.peg.1605, 283165.10.peg.607